# Metabolic pathways - Acetobacter pasteurianus IFO 3283-32 (part 1 of 7)
KEGG pathway apz01100
Organism: Acetobacter pasteurianus IFO 3283-32 (Prokaryotes > Bacteria > Alphaproteobacteria > Acetobacter)
Genes are placed on KEGG's reference pathway by orthology. The organism may not use every step.
Class: Pathway map

Fatty acid biosynthesis, elongation (module M00083, complete in this genome):
Step 1: Acetyl-[acyl-carrier protein] + Malonyl-[acyl-carrier protein] <=> Acetoacetyl-[acp]. Acetyl-[acyl-carrier protein] + Malonyl-[acyl-carrier protein] <=> Acetoacetyl-[acp] + CO2 + Acyl-carrier protein (R04355, EC 2.3.1.179). Catalysed by 3-oxoacyl-[acyl-carrier-protein] synthase II: APA32_11730.
Step 2: Acetoacetyl-[acp] <=> (3R)-3-Hydroxybutanoyl-[acyl-carrier protein]. (3R)-3-Hydroxybutanoyl-[acyl-carrier protein] + NADP+ <=> Acetoacetyl-[acp] + NADPH + H+ (R04533, EC 1.1.1.100). Catalysed by 3-oxoacyl-[acyl-carrier protein] reductase: APA32_03300, APA32_05720, APA32_11750, APA32_22030, APA32_41590.
Step 3: (3R)-3-Hydroxybutanoyl-[acyl-carrier protein] <=> But-2-enoyl-[acyl-carrier protein]. (3R)-3-Hydroxybutanoyl-[acyl-carrier protein] <=> But-2-enoyl-[acyl-carrier protein] + H2O (R04428, EC 4.2.1.59). Catalysed by 3-hydroxyacyl-[acyl-carrier-protein] dehydratase: fabZ (APA32_06590).
Step 4: But-2-enoyl-[acyl-carrier protein] <=> Butyryl-[acp]. Butyryl-[acp] + NAD+ <=> But-2-enoyl-[acyl-carrier protein] + NADH + H+ (R04429, EC 1.3.1.9). Catalysed by enoyl-[acyl-carrier protein] reductase I: APA32_11520; enoyl-[acyl-carrier protein] reductase II: APA32_11280. Alternatively: Butyryl-[acp] + NADP+ <=> But-2-enoyl-[acyl-carrier protein] + NADPH + H+ (R04430, EC 1.3.1.10). Catalysed by enoyl-[acyl-carrier protein] reductase I: APA32_11520.
Step 5: Butyryl-[acp] + Malonyl-[acyl-carrier protein] <=> 3-Oxohexanoyl-[acp]. Butyryl-[acp] + Malonyl-[acyl-carrier protein] <=> 3-Oxohexanoyl-[acp] + CO2 + Acyl-carrier protein (R04952, EC 2.3.1.179). Catalysed by 3-oxoacyl-[acyl-carrier-protein] synthase II: APA32_11730.
Step 6: 3-Oxohexanoyl-[acp] <=> (3R)-3-Hydroxyhexanoyl-[acyl-carrier protein]. (3R)-3-Hydroxyhexanoyl-[acyl-carrier protein] + NADP+ <=> 3-Oxohexanoyl-[acp] + NADPH + H+ (R04953, EC 1.1.1.100). Catalysed by 3-oxoacyl-[acyl-carrier protein] reductase: APA32_03300, APA32_05720, APA32_11750, APA32_22030, APA32_41590.
Step 7: (3R)-3-Hydroxyhexanoyl-[acyl-carrier protein] <=> trans-Hex-2-enoyl-[acp]. (3R)-3-Hydroxyhexanoyl-[acyl-carrier protein] <=> trans-Hex-2-enoyl-[acp] + H2O (R04954, EC 4.2.1.59). Catalysed by 3-hydroxyacyl-[acyl-carrier-protein] dehydratase: fabZ.
Step 8: trans-Hex-2-enoyl-[acp] <=> Hexanoyl-[acp]. Hexanoyl-[acp] + NAD+ <=> trans-Hex-2-enoyl-[acp] + NADH + H+ (R04955, EC 1.3.1.9). Catalysed by enoyl-[acyl-carrier protein] reductase I: APA32_11520; enoyl-[acyl-carrier protein] reductase II: APA32_11280. Alternatively: Hexanoyl-[acp] + NADP+ <=> trans-Hex-2-enoyl-[acp] + NADPH + H+ (R04956, EC 1.3.1.10). Catalysed by enoyl-[acyl-carrier protein] reductase I: APA32_11520.
Step 9: Hexanoyl-[acp] + Malonyl-[acyl-carrier protein] <=> 3-Oxooctanoyl-[acp]. Hexanoyl-[acp] + Malonyl-[acyl-carrier protein] <=> 3-Oxooctanoyl-[acp] + CO2 + Acyl-carrier protein (R04957, EC 2.3.1.179). Catalysed by 3-oxoacyl-[acyl-carrier-protein] synthase II: APA32_11730.
Step 10: 3-Oxooctanoyl-[acp] <=> (3R)-3-Hydroxyoctanoyl-[acyl-carrier protein]. (3R)-3-Hydroxyoctanoyl-[acyl-carrier protein] + NADP+ <=> 3-Oxooctanoyl-[acp] + NADPH + H+ (R04536, EC 1.1.1.100). Catalysed by 3-oxoacyl-[acyl-carrier protein] reductase: APA32_03300, APA32_05720, APA32_11750, APA32_22030, APA32_41590.
Step 11: (3R)-3-Hydroxyoctanoyl-[acyl-carrier protein] <=> trans-Oct-2-enoyl-[acp]. (3R)-3-Hydroxyoctanoyl-[acyl-carrier protein] <=> trans-Oct-2-enoyl-[acp] + H2O (R04537, EC 4.2.1.59). Catalysed by 3-hydroxyacyl-[acyl-carrier-protein] dehydratase: fabZ.
Step 12: trans-Oct-2-enoyl-[acp] <=> Octanoyl-[acp]. Octanoyl-[acp] + NAD+ <=> trans-Oct-2-enoyl-[acp] + NADH + H+ (R04958, EC 1.3.1.9). Catalysed by enoyl-[acyl-carrier protein] reductase I: APA32_11520; enoyl-[acyl-carrier protein] reductase II: APA32_11280. Alternatively: Octanoyl-[acp] + NADP+ <=> trans-Oct-2-enoyl-[acp] + NADPH + H+ (R04959, EC 1.3.1.10). Catalysed by enoyl-[acyl-carrier protein] reductase I: APA32_11520.
Step 13: Octanoyl-[acp] + Malonyl-[acyl-carrier protein] <=> 3-Oxodecanoyl-[acp]. Octanoyl-[acp] + Malonyl-[acyl-carrier protein] <=> 3-Oxodecanoyl-[acp] + CO2 + Acyl-carrier protein (R04960, EC 2.3.1.179). Catalysed by 3-oxoacyl-[acyl-carrier-protein] synthase II: APA32_11730.
Step 14: 3-Oxodecanoyl-[acp] <=> (3R)-3-Hydroxydecanoyl-[acyl-carrier protein]. (3R)-3-Hydroxydecanoyl-[acyl-carrier protein] + NADP+ <=> 3-Oxodecanoyl-[acp] + NADPH (R04534, EC 1.1.1.100). Catalysed by 3-oxoacyl-[acyl-carrier protein] reductase: APA32_03300, APA32_05720, APA32_11750, APA32_22030, APA32_41590.
Step 15: (3R)-3-Hydroxydecanoyl-[acyl-carrier protein] <=> trans-Dec-2-enoyl-[acp]. (3R)-3-Hydroxydecanoyl-[acyl-carrier protein] <=> trans-Dec-2-enoyl-[acp] + H2O (R04535, EC 4.2.1.59). Catalysed by 3-hydroxyacyl-[acyl-carrier-protein] dehydratase: fabZ.
Step 16: trans-Dec-2-enoyl-[acp] <=> Decanoyl-[acp]. Decanoyl-[acp] + NAD+ <=> trans-Dec-2-enoyl-[acp] + NADH + H+ (R04961, EC 1.3.1.9). Catalysed by enoyl-[acyl-carrier protein] reductase I: APA32_11520; enoyl-[acyl-carrier protein] reductase II: APA32_11280. Alternatively: Decanoyl-[acp] + NADP+ <=> trans-Dec-2-enoyl-[acp] + NADPH + H+ (R04962, EC 1.3.1.10). Catalysed by enoyl-[acyl-carrier protein] reductase I: APA32_11520.
Step 17: Decanoyl-[acp] + Malonyl-[acyl-carrier protein] <=> 3-Oxododecanoyl-[acp]. Decanoyl-[acp] + Malonyl-[acyl-carrier protein] <=> 3-Oxododecanoyl-[acp] + CO2 + Acyl-carrier protein (R04963, EC 2.3.1.179). Catalysed by 3-oxoacyl-[acyl-carrier-protein] synthase II: APA32_11730.
Step 18: 3-Oxododecanoyl-[acp] <=> (3R)-3-Hydroxydodecanoyl-[acyl-carrier protein]. (3R)-3-Hydroxydodecanoyl-[acyl-carrier protein] + NADP+ <=> 3-Oxododecanoyl-[acp] + NADPH + H+ (R04964, EC 1.1.1.100). Catalysed by 3-oxoacyl-[acyl-carrier protein] reductase: APA32_03300, APA32_05720, APA32_11750, APA32_22030, APA32_41590.
Step 19: (3R)-3-Hydroxydodecanoyl-[acyl-carrier protein] <=> trans-Dodec-2-enoyl-[acp]. (3R)-3-Hydroxydodecanoyl-[acyl-carrier protein] <=> trans-Dodec-2-enoyl-[acp] + H2O (R04965, EC 4.2.1.59). Catalysed by 3-hydroxyacyl-[acyl-carrier-protein] dehydratase: fabZ.
Step 20: trans-Dodec-2-enoyl-[acp] <=> Dodecanoyl-[acyl-carrier protein]. Dodecanoyl-[acyl-carrier protein] + NAD+ <=> trans-Dodec-2-enoyl-[acp] + NADH + H+ (R04724, EC 1.3.1.9). Catalysed by enoyl-[acyl-carrier protein] reductase I: APA32_11520; enoyl-[acyl-carrier protein] reductase II: APA32_11280. Alternatively: Dodecanoyl-[acyl-carrier protein] + NADP+ <=> trans-Dodec-2-enoyl-[acp] + NADPH + H+ (R04725, EC 1.3.1.10). Catalysed by enoyl-[acyl-carrier protein] reductase I: APA32_11520.
Step 21: Dodecanoyl-[acyl-carrier protein] + Malonyl-[acyl-carrier protein] <=> 3-Oxotetradecanoyl-[acp]. Dodecanoyl-[acyl-carrier protein] + Malonyl-[acyl-carrier protein] <=> 3-Oxotetradecanoyl-[acp] + CO2 + Acyl-carrier protein (R04726, EC 2.3.1.179). Catalysed by 3-oxoacyl-[acyl-carrier-protein] synthase II: APA32_11730.
Step 22: 3-Oxotetradecanoyl-[acp] <=> (3R)-3-Hydroxytetradecanoyl-[acyl-carrier protein]. (3R)-3-Hydroxytetradecanoyl-[acyl-carrier protein] + NADP+ <=> 3-Oxotetradecanoyl-[acp] + NADPH + H+ (R04566, EC 1.1.1.100). Catalysed by 3-oxoacyl-[acyl-carrier protein] reductase: APA32_03300, APA32_05720, APA32_11750, APA32_22030, APA32_41590.
Step 23: (3R)-3-Hydroxytetradecanoyl-[acyl-carrier protein] <=> trans-Tetradec-2-enoyl-[acp]. (3R)-3-Hydroxytetradecanoyl-[acyl-carrier protein] <=> trans-Tetradec-2-enoyl-[acp] + H2O (R04568, EC 4.2.1.59). Catalysed by 3-hydroxyacyl-[acyl-carrier-protein] dehydratase: fabZ.
Step 24: trans-Tetradec-2-enoyl-[acp] <=> Tetradecanoyl-[acp]. Tetradecanoyl-[acp] + NAD+ <=> trans-Tetradec-2-enoyl-[acp] + NADH + H+ (R04966, EC 1.3.1.9). Catalysed by enoyl-[acyl-carrier protein] reductase I: APA32_11520; enoyl-[acyl-carrier protein] reductase II: APA32_11280. Alternatively: Tetradecanoyl-[acp] + NADP+ <=> trans-Tetradec-2-enoyl-[acp] + NADPH + H+ (R04967, EC 1.3.1.10). Catalysed by enoyl-[acyl-carrier protein] reductase I: APA32_11520.
Step 25: Tetradecanoyl-[acp] + Malonyl-[acyl-carrier protein] <=> 3-Oxohexadecanoyl-[acp]. Tetradecanoyl-[acp] + Malonyl-[acyl-carrier protein] <=> 3-Oxohexadecanoyl-[acp] + CO2 + Acyl-carrier protein (R04968, EC 2.3.1.179). Catalysed by 3-oxoacyl-[acyl-carrier-protein] synthase II: APA32_11730.
Step 26: 3-Oxohexadecanoyl-[acp] <=> (3R)-3-Hydroxypalmitoyl-[acyl-carrier protein]. (3R)-3-Hydroxypalmitoyl-[acyl-carrier protein] + NADP+ <=> 3-Oxohexadecanoyl-[acp] + NADPH + H+ (R04543, EC 1.1.1.100). Catalysed by 3-oxoacyl-[acyl-carrier protein] reductase: APA32_03300, APA32_05720, APA32_11750, APA32_22030, APA32_41590.
Step 27: (3R)-3-Hydroxypalmitoyl-[acyl-carrier protein] <=> trans-Hexadec-2-enoyl-[acp]. (3R)-3-Hydroxypalmitoyl-[acyl-carrier protein] <=> trans-Hexadec-2-enoyl-[acp] + H2O (R04544, EC 4.2.1.59). Catalysed by 3-hydroxyacyl-[acyl-carrier-protein] dehydratase: fabZ.
Step 28: trans-Hexadec-2-enoyl-[acp] <=> Hexadecanoyl-[acp]. Hexadecanoyl-[acp] + NAD+ <=> trans-Hexadec-2-enoyl-[acp] + NADH + H+ (R04969, EC 1.3.1.9). Catalysed by enoyl-[acyl-carrier protein] reductase I: APA32_11520; enoyl-[acyl-carrier protein] reductase II: APA32_11280. Alternatively: Hexadecanoyl-[acp] + NADP+ <=> trans-Hexadec-2-enoyl-[acp] + NADPH + H+ (R04970, EC 1.3.1.10). Catalysed by enoyl-[acyl-carrier protein] reductase I: APA32_11520.

Citrate cycle (TCA cycle, Krebs cycle) (module M00009, complete in this genome):
Step 1: Acetyl-CoA + Oxaloacetate <=> Citrate. Citrate + CoA <=> Acetyl-CoA + H2O + Oxaloacetate (R00351, EC 2.3.3.1, 2.3.3.5). Catalysed by citrate synthase: APA32_10670; 2-methylcitrate synthase: APA32_03600.
Step 2: Citrate <=> Isocitrate. Citrate <=> cis-Aconitate + H2O (R01325, EC 4.2.1.3). Catalysed by aconitate hydratase: APA32_25120. Then: Isocitrate <=> cis-Aconitate + H2O (R01900, EC 4.2.1.3). Catalysed by aconitate hydratase: APA32_25120. Alternatively: Citrate <=> Isocitrate (R01324, EC 4.2.1.3). Catalysed by aconitate hydratase: APA32_25120.
Step 3: Isocitrate <=> 2-Oxoglutarate. Isocitrate + NADP+ <=> Oxalosuccinate + NADPH + H+ (R01899, EC 1.1.1.42). Catalysed by isocitrate dehydrogenase: APA32_06250. Then: Oxalosuccinate <=> 2-Oxoglutarate + CO2 (R00268, EC 1.1.1.42). Catalysed by isocitrate dehydrogenase: APA32_06250. Alternatively: Isocitrate + NADP+ <=> 2-Oxoglutarate + CO2 + NADPH + H+ (R00267, EC 1.1.1.42). Catalysed by isocitrate dehydrogenase: APA32_06250. Alternatively: Isocitrate + NAD+ <=> 2-Oxoglutarate + CO2 + NADH + H+ (R00709, EC 1.1.1.41). Catalysed by isocitrate dehydrogenase (NAD+): APA32_10420.
Step 4: 2-Oxoglutarate + Enzyme N6-(lipoyl)lysine => [Dihydrolipoyllysine-residue succinyltransferase] S-succinyldihydrolipoyllysine. 2-Oxoglutarate + Thiamin diphosphate <=> 3-Carboxy-1-hydroxypropyl-ThPP + CO2 (R00621, EC 1.2.4.2). Catalysed by 2-oxoglutarate dehydrogenase E1 component: APA32_07660. Then: 3-Carboxy-1-hydroxypropyl-ThPP + Enzyme N6-(lipoyl)lysine <=> [Dihydrolipoyllysine-residue succinyltransferase] S-succinyldihydrolipoyllysine + Thiamin diphosphate (R03316, EC 1.2.4.2). Catalysed by 2-oxoglutarate dehydrogenase E1 component: APA32_07660. Alternatively: 2-Oxoglutarate + Enzyme N6-(lipoyl)lysine <=> [Dihydrolipoyllysine-residue succinyltransferase] S-succinyldihydrolipoyllysine + CO2 (R01700, EC 1.2.4.2). Catalysed by 2-oxoglutarate dehydrogenase E1 component: APA32_07660.
Step 5: [Dihydrolipoyllysine-residue succinyltransferase] S-succinyldihydrolipoyllysine => Succinyl-CoA + Enzyme N6-(dihydrolipoyl)lysine. Succinyl-CoA + Enzyme N6-(dihydrolipoyl)lysine <=> CoA + [Dihydrolipoyllysine-residue succinyltransferase] S-succinyldihydrolipoyllysine (R02570, EC 2.3.1.61). Catalysed by 2-oxoglutarate dehydrogenase E2 component (dihydrolipoamide succinyltransferase): APA32_07670.
Step 6: Enzyme N6-(dihydrolipoyl)lysine <=> Enzyme N6-(lipoyl)lysine. Enzyme N6-(dihydrolipoyl)lysine + NAD+ <=> Enzyme N6-(lipoyl)lysine + NADH + H+ (R07618, EC 1.8.1.4). Catalysed by dihydrolipoyl dehydrogenase: APA32_07680, APA32_12150.
Step 7: Succinyl-CoA <=> Succinate. Succinyl-CoA + Acetate <=> Acetyl-CoA + Succinate (R10343, EC 2.8.3.18). Catalysed by succinyl-CoA:acetate CoA-transferase: APA32_10710.
Step 8: Succinate <=> Fumarate. Quinone + Succinate <=> Hydroquinone + Fumarate (R02164, EC 1.3.5.1). Catalysed by succinate dehydrogenase flavoprotein subunit: APA32_00330; succinate dehydrogenase iron-sulfur subunit: APA32_00340; succinate dehydrogenase cytochrome b subunit: APA32_00310; succinate dehydrogenase membrane anchor subunit: APA32_00320.
Step 9: Fumarate <=> (S)-Malate. (S)-Malate <=> Fumarate + H2O (R01082, EC 4.2.1.2). Catalysed by fumarate hydratase, class I: APA32_24940; fumarate hydratase, class II: APA32_14580.
Step 10: (S)-Malate <=> Oxaloacetate. (S)-Malate + Quinone <=> Oxaloacetate + Hydroquinone (R00361, EC 1.1.5.4). Catalysed by malate dehydrogenase (quinone): APA32_11550.

Pentose phosphate pathway (Pentose phosphate cycle) (module M00004, complete in this genome):
Step 1: beta-D-Glucose 6-phosphate <=> D-Glucono-1,5-lactone 6-phosphate. beta-D-Glucose 6-phosphate + NADP+ <=> D-Glucono-1,5-lactone 6-phosphate + NADPH + H+ (R02736, EC 1.1.1.363, 1.1.1.49). Catalysed by glucose-6-phosphate 1-dehydrogenase: APA32_18870. Alternatively: beta-D-Glucose 6-phosphate + NAD+ <=> D-Glucono-1,5-lactone 6-phosphate + NADH + H+ (R10907, EC 1.1.1.363). Catalysed by glucose-6-phosphate 1-dehydrogenase: APA32_18870.
Step 2: D-Glucono-1,5-lactone 6-phosphate <=> 6-Phospho-D-gluconate. D-Glucono-1,5-lactone 6-phosphate + H2O <=> 6-Phospho-D-gluconate (R02035, EC 3.1.1.31). Catalysed by 6-phosphogluconolactonase: APA32_23150; 6-phosphogluconolactonase: APA32_11250.
Step 3: 6-Phospho-D-gluconate <=> D-Ribulose 5-phosphate. 6-Phospho-D-gluconate + NADP+ <=> D-Ribulose 5-phosphate + CO2 + NADPH + H+ (R01528, EC 1.1.1.44). Catalysed by 6-phosphogluconate dehydrogenase: APA32_23130. Alternatively: 6-Phospho-D-gluconate + NAD+ <=> D-Ribulose 5-phosphate + CO2 + NADH + H+ (R10221, EC 1.1.1.343). Catalysed by 6-phosphogluconate dehydrogenase: APA32_23130.
Step 4: D-Ribulose 5-phosphate <=> D-Xylulose 5-phosphate (R01529, EC 5.1.3.1). Catalysed by ribulose-phosphate 3-epimerase: APA32_08750.
Step 5: From the product of step 3: D-Ribulose 5-phosphate <=> D-Ribose 5-phosphate. D-Ribose 5-phosphate <=> D-Ribulose 5-phosphate (R01056, EC 5.3.1.6). Catalysed by ribose 5-phosphate isomerase A: APA32_23160.
Step 6: D-Ribose 5-phosphate + D-Xylulose 5-phosphate <=> Sedoheptulose 7-phosphate + D-Glyceraldehyde 3-phosphate. Sedoheptulose 7-phosphate + D-Glyceraldehyde 3-phosphate <=> D-Ribose 5-phosphate + D-Xylulose 5-phosphate (R01641, EC 2.2.1.1). Catalysed by transketolase: APA32_00390, APA32_23110.
Step 7: Sedoheptulose 7-phosphate + D-Glyceraldehyde 3-phosphate <=> D-Erythrose 4-phosphate + D-Fructose 6-phosphate (R08575, EC 2.2.1.2). Catalysed by transaldolase / glucose-6-phosphate isomerase: APA32_23120.
Step 8: D-Erythrose 4-phosphate + D-Xylulose 5-phosphate <=> D-Fructose 6-phosphate + D-Glyceraldehyde 3-phosphate. D-Fructose 6-phosphate + D-Glyceraldehyde 3-phosphate <=> D-Erythrose 4-phosphate + D-Xylulose 5-phosphate (R01067, EC 2.2.1.1). Catalysed by transketolase: APA32_00390, APA32_23110.
Step 9: D-Fructose 6-phosphate <=> alpha-D-Glucose 6-phosphate. alpha-D-Glucose 6-phosphate <=> D-Fructose 6-phosphate (R13199, EC 5.3.1.9). Catalysed by transaldolase / glucose-6-phosphate isomerase: APA32_23120.
Step 10: alpha-D-Glucose 6-phosphate <=> beta-D-Glucose 6-phosphate (R02739, EC 5.3.1.9). Catalysed by transaldolase / glucose-6-phosphate isomerase: APA32_23120.

Valine/isoleucine biosynthesis, pyruvate => valine / 2-oxobutanoate => isoleucine (module M00019, complete in this genome):
Step 1: Pyruvate <=> (S)-2-Acetolactate. (S)-2-Acetolactate + CO2 <=> 2 Pyruvate (R00226, EC 2.2.1.6). Catalysed by acetolactate synthase I/II/III large subunit: APA32_03810, APA32_19270; acetolactate synthase I/III small subunit: APA32_19260.
Step 2: (S)-2-Acetolactate <=> 3-Hydroxy-3-methyl-2-oxobutanoic acid (R05071, EC 1.1.1.86). Catalysed by ketol-acid reductoisomerase: APA32_19250.
Step 3: 3-Hydroxy-3-methyl-2-oxobutanoic acid => (R)-2,3-Dihydroxy-3-methylbutanoate. (R)-2,3-Dihydroxy-3-methylbutanoate + NADP+ <=> 3-Hydroxy-3-methyl-2-oxobutanoic acid + NADPH + H+ (R04440, EC 1.1.1.86). Catalysed by ketol-acid reductoisomerase: APA32_19250.
Alternative to steps 2-3: (S)-2-Acetolactate => (R)-2,3-Dihydroxy-3-methylbutanoate. (R)-2,3-Dihydroxy-3-methylbutanoate + NADP+ <=> (S)-2-Acetolactate + NADPH + H+ (R04439, EC 1.1.1.86). Catalysed by ketol-acid reductoisomerase: APA32_19250.
Step 4: (R)-2,3-Dihydroxy-3-methylbutanoate <=> 3-Methyl-2-oxobutanoic acid. (R)-2,3-Dihydroxy-3-methylbutanoate <=> 3-Methyl-2-oxobutanoic acid + H2O (R04441, EC 4.2.1.9). Catalysed by dihydroxy-acid dehydratase: APA32_24800.
Step 5: 3-Methyl-2-oxobutanoic acid <=> L-Valine. L-Valine + 2-Oxoglutarate <=> 3-Methyl-2-oxobutanoic acid + L-Glutamate (R01214, EC 2.6.1.42). Catalysed by branched-chain amino acid aminotransferase: APA32_19460, APA32_21420.
Step 6: New starting compound: 2-Oxobutanoate <=> (S)-2-Aceto-2-hydroxybutanoate. Pyruvate + 2-Oxobutanoate <=> (S)-2-Aceto-2-hydroxybutanoate + CO2 (R08648, EC 2.2.1.6). Catalysed by acetolactate synthase I/II/III large subunit: APA32_03810, APA32_19270; acetolactate synthase I/III small subunit: APA32_19260.
Step 7: (S)-2-Aceto-2-hydroxybutanoate <=> (R)-3-Hydroxy-3-methyl-2-oxopentanoate (R05069, EC 1.1.1.86). Catalysed by ketol-acid reductoisomerase: APA32_19250.
Step 8: (R)-3-Hydroxy-3-methyl-2-oxopentanoate => (R)-2,3-Dihydroxy-3-methylpentanoate. (R)-2,3-Dihydroxy-3-methylpentanoate + NADP+ <=> (R)-3-Hydroxy-3-methyl-2-oxopentanoate + NADPH + H+ (R05068, EC 1.1.1.86). Catalysed by ketol-acid reductoisomerase: APA32_19250.
Step 9: (R)-2,3-Dihydroxy-3-methylpentanoate <=> (S)-3-Methyl-2-oxopentanoic acid. (R)-2,3-Dihydroxy-3-methylpentanoate <=> (S)-3-Methyl-2-oxopentanoic acid + H2O (R05070, EC 4.2.1.9). Catalysed by dihydroxy-acid dehydratase: APA32_24800.
Step 10: (S)-3-Methyl-2-oxopentanoic acid <=> L-Isoleucine. L-Isoleucine + 2-Oxoglutarate <=> (S)-3-Methyl-2-oxopentanoic acid + L-Glutamate (R02199, EC 2.6.1.42). Catalysed by branched-chain amino acid aminotransferase: APA32_19460, APA32_21420.

De novo purine biosynthesis, PRPP + glutamine => IMP (module M00048, complete in this genome):
Step 1: 5-Phospho-alpha-D-ribose 1-diphosphate + L-Glutamine <=> 5-Phosphoribosylamine. 5-Phosphoribosylamine + Diphosphate + L-Glutamate <=> L-Glutamine + 5-Phospho-alpha-D-ribose 1-diphosphate + H2O (R01072, EC 2.4.2.14). Catalysed by amidophosphoribosyltransferase: APA32_24520.
Step 2: 5-Phosphoribosylamine <=> 5'-Phosphoribosylglycinamide. ATP + 5-Phosphoribosylamine + Glycine <=> ADP + Orthophosphate + 5'-Phosphoribosylglycinamide (R04144, EC 6.3.4.13). Catalysed by phosphoribosylamine---glycine ligase: APA32_00190.
Step 3: 5'-Phosphoribosylglycinamide <=> 5'-Phosphoribosyl-N-formylglycinamide. 10-Formyltetrahydrofolate + 5'-Phosphoribosylglycinamide <=> Tetrahydrofolate + 5'-Phosphoribosyl-N-formylglycinamide (R04325, EC 2.1.2.2). Catalysed by phosphoribosylglycinamide formyltransferase 1: APA32_08770.
Step 4: 5'-Phosphoribosyl-N-formylglycinamide <=> 2-(Formamido)-N1-(5'-phosphoribosyl)acetamidine. ATP + 5'-Phosphoribosyl-N-formylglycinamide + L-Glutamine + H2O <=> ADP + Orthophosphate + 2-(Formamido)-N1-(5'-phosphoribosyl)acetamidine + L-Glutamate (R04463, EC 6.3.5.3). Catalysed by phosphoribosylformylglycinamidine synthase subunit PurS: purS (APA32_12050); phosphoribosylformylglycinamidine synthase subunit PurQ / glutaminase: APA32_12030; phosphoribosylformylglycinamidine synthase subunit PurL: APA32_12020.
Step 5: 2-(Formamido)-N1-(5'-phosphoribosyl)acetamidine <=> Aminoimidazole ribotide. ATP + 2-(Formamido)-N1-(5'-phosphoribosyl)acetamidine <=> ADP + Orthophosphate + Aminoimidazole ribotide (R04208, EC 6.3.3.1). Catalysed by phosphoribosylformylglycinamidine cyclo-ligase: APA32_08780.
Step 6: Aminoimidazole ribotide <=> 5-Carboxyamino-1-(5-phospho-D-ribosyl)imidazole. ATP + Aminoimidazole ribotide + HCO3- <=> ADP + Orthophosphate + 5-Carboxyamino-1-(5-phospho-D-ribosyl)imidazole (R07404, EC 6.3.4.18). Catalysed by 5-(carboxyamino)imidazole ribonucleotide synthase: APA32_10480.
Step 7: 5-Carboxyamino-1-(5-phospho-D-ribosyl)imidazole <=> 1-(5-Phospho-D-ribosyl)-5-amino-4-imidazolecarboxylate (R07405, EC 5.4.99.18). Catalysed by 5-(carboxyamino)imidazole ribonucleotide mutase: APA32_10490.
Step 8: 1-(5-Phospho-D-ribosyl)-5-amino-4-imidazolecarboxylate <=> 1-(5'-Phosphoribosyl)-5-amino-4-(N-succinocarboxamide)-imidazole. ATP + 1-(5-Phospho-D-ribosyl)-5-amino-4-imidazolecarboxylate + L-Aspartate <=> ADP + Orthophosphate + 1-(5'-Phosphoribosyl)-5-amino-4-(N-succinocarboxamide)-imidazole (R04591, EC 6.3.2.6). Catalysed by phosphoribosylaminoimidazole-succinocarboxamide synthase: APA32_12060.
Step 9: 1-(5'-Phosphoribosyl)-5-amino-4-(N-succinocarboxamide)-imidazole <=> 1-(5'-Phosphoribosyl)-5-amino-4-imidazolecarboxamide. 1-(5'-Phosphoribosyl)-5-amino-4-(N-succinocarboxamide)-imidazole <=> Fumarate + 1-(5'-Phosphoribosyl)-5-amino-4-imidazolecarboxamide (R04559, EC 4.3.2.2). Catalysed by adenylosuccinate lyase: APA32_12070.
Step 10: 1-(5'-Phosphoribosyl)-5-amino-4-imidazolecarboxamide <=> 1-(5'-Phosphoribosyl)-5-formamido-4-imidazolecarboxamide. 10-Formyltetrahydrofolate + 1-(5'-Phosphoribosyl)-5-amino-4-imidazolecarboxamide <=> Tetrahydrofolate + 1-(5'-Phosphoribosyl)-5-formamido-4-imidazolecarboxamide (R04560, EC 2.1.2.3). Catalysed by phosphoribosylaminoimidazolecarboxamide formyltransferase / IMP cyclohydrolase: APA32_02950.
Step 11: 1-(5'-Phosphoribosyl)-5-formamido-4-imidazolecarboxamide <=> IMP. IMP + H2O <=> 1-(5'-Phosphoribosyl)-5-formamido-4-imidazolecarboxamide (R01127, EC 3.5.4.10). Catalysed by phosphoribosylaminoimidazolecarboxamide formyltransferase / IMP cyclohydrolase: APA32_02950.

Histidine biosynthesis, PRPP => histidine (module M00026, complete in this genome):
Step 1: 5-Phospho-alpha-D-ribose 1-diphosphate <=> 1-(5-Phospho-D-ribosyl)-ATP. 1-(5-Phospho-D-ribosyl)-ATP + Diphosphate <=> ATP + 5-Phospho-alpha-D-ribose 1-diphosphate (R01071, EC 2.4.2.17). Catalysed by ATP phosphoribosyltransferase: APA32_19880; ATP phosphoribosyltransferase regulatory subunit: APA32_03150.
Step 2: 1-(5-Phospho-D-ribosyl)-ATP <=> Phosphoribosyl-AMP. 1-(5-Phospho-D-ribosyl)-ATP + H2O <=> Phosphoribosyl-AMP + Diphosphate (R04035, EC 3.6.1.31). Catalysed by phosphoribosyl-ATP pyrophosphohydrolase: APA32_26560.
Step 3: Phosphoribosyl-AMP <=> 5-(5-Phospho-D-ribosylaminoformimino)-1-(5-phosphoribosyl)-imidazole-4-carboxamide. Phosphoribosyl-AMP + H2O <=> 5-(5-Phospho-D-ribosylaminoformimino)-1-(5-phosphoribosyl)-imidazole-4-carboxamide (R04037, EC 3.5.4.19). Catalysed by phosphoribosyl-AMP cyclohydrolase: APA32_17380.
Step 4: 5-(5-Phospho-D-ribosylaminoformimino)-1-(5-phosphoribosyl)-imidazole-4-carboxamide <=> N-(5'-Phospho-D-1'-ribulosylformimino)-5-amino-1-(5''-phospho-D-ribosyl)-4-imidazolecarboxamide (R04640, EC 5.3.1.16). Catalysed by phosphoribosylformimino-5-aminoimidazole carboxamide ribotide isomerase: hisA (APA32_26540).
Step 5: N-(5'-Phospho-D-1'-ribulosylformimino)-5-amino-1-(5''-phospho-D-ribosyl)-4-imidazolecarboxamide <=> D-erythro-1-(Imidazol-4-yl)glycerol 3-phosphate. N-(5'-Phospho-D-1'-ribulosylformimino)-5-amino-1-(5''-phospho-D-ribosyl)-4-imidazolecarboxamide + L-Glutamine <=> D-erythro-1-(Imidazol-4-yl)glycerol 3-phosphate + 1-(5'-Phosphoribosyl)-5-amino-4-imidazolecarboxamide + L-Glutamate (R04558, EC 4.3.2.10). Catalysed by imidazole glycerol-phosphate synthase subunit HisF: hisF (APA32_26550); imidazole glycerol-phosphate synthase subunit HisH: APA32_26530.
Step 6: D-erythro-1-(Imidazol-4-yl)glycerol 3-phosphate <=> 3-(Imidazol-4-yl)-2-oxopropyl phosphate. D-erythro-1-(Imidazol-4-yl)glycerol 3-phosphate <=> 3-(Imidazol-4-yl)-2-oxopropyl phosphate + H2O (R03457, EC 4.2.1.19). Catalysed by imidazoleglycerol-phosphate dehydratase: APA32_26520.
Step 7: 3-(Imidazol-4-yl)-2-oxopropyl phosphate <=> L-Histidinol phosphate. L-Histidinol phosphate + 2-Oxoglutarate <=> 3-(Imidazol-4-yl)-2-oxopropyl phosphate + L-Glutamate (R03243, EC 2.6.1.9). Catalysed by histidinol-phosphate aminotransferase: APA32_23090.
Step 8: L-Histidinol phosphate <=> L-Histidinol. L-Histidinol phosphate + H2O <=> L-Histidinol + Orthophosphate (R03013, EC 3.1.3.15). Catalysed by histidinol-phosphatase: APA32_11900.
Step 9: L-Histidinol <=> L-Histidinal. L-Histidinol + NAD+ <=> L-Histidinal + NADH + H+ (R03012, EC 1.1.1.23). Catalysed by histidinol dehydrogenase: APA32_19890.
Step 10: L-Histidinal <=> L-Histidine. L-Histidinal + H2O + NAD+ <=> L-Histidine + NADH + H+ (R01163, EC 1.1.1.23). Catalysed by histidinol dehydrogenase: APA32_19890.

Lysine biosynthesis, succinyl-DAP pathway, aspartate => lysine (module M00016, complete in this genome):
Step 1: L-Aspartate <=> 4-Phospho-L-aspartate. ATP + L-Aspartate <=> ADP + 4-Phospho-L-aspartate (R00480, EC 2.7.2.4). Catalysed by aspartate kinase: APA32_11270.
Step 2: 4-Phospho-L-aspartate <=> L-Aspartate 4-semialdehyde. L-Aspartate 4-semialdehyde + Orthophosphate + NADP+ <=> 4-Phospho-L-aspartate + NADPH + H+ (R02291, EC 1.2.1.11). Catalysed by aspartate-semialdehyde dehydrogenase: APA32_00300.
Step 3: L-Aspartate 4-semialdehyde <=> (2S,4S)-4-Hydroxy-2,3,4,5-tetrahydrodipicolinate. L-Aspartate 4-semialdehyde + Pyruvate <=> (2S,4S)-4-Hydroxy-2,3,4,5-tetrahydrodipicolinate + H2O (R10147, EC 4.3.3.7). Catalysed by 4-hydroxy-tetrahydrodipicolinate synthase: APA32_11860.
Step 4: (2S,4S)-4-Hydroxy-2,3,4,5-tetrahydrodipicolinate <=> 2,3,4,5-Tetrahydrodipicolinate. 2,3,4,5-Tetrahydrodipicolinate + NAD+ + H2O <=> (2S,4S)-4-Hydroxy-2,3,4,5-tetrahydrodipicolinate + NADH + H+ (R04198, EC 1.17.1.8). Catalysed by 4-hydroxy-tetrahydrodipicolinate reductase: APA32_02920. Alternatively: 2,3,4,5-Tetrahydrodipicolinate + NADP+ + H2O <=> (2S,4S)-4-Hydroxy-2,3,4,5-tetrahydrodipicolinate + NADPH + H+ (R04199, EC 1.17.1.8). Catalysed by 4-hydroxy-tetrahydrodipicolinate reductase: APA32_02920.
Step 5: 2,3,4,5-Tetrahydrodipicolinate <=> N-Succinyl-2-L-amino-6-oxoheptanedioate. Succinyl-CoA + 2,3,4,5-Tetrahydrodipicolinate + H2O <=> CoA + N-Succinyl-2-L-amino-6-oxoheptanedioate (R04365, EC 2.3.1.117). Catalysed by 2,3,4,5-tetrahydropyridine-2,6-dicarboxylate N-succinyltransferase: APA32_06690.
Step 6: N-Succinyl-2-L-amino-6-oxoheptanedioate <=> N-Succinyl-LL-2,6-diaminoheptanedioate. N-Succinyl-LL-2,6-diaminoheptanedioate + 2-Oxoglutarate <=> N-Succinyl-2-L-amino-6-oxoheptanedioate + L-Glutamate (R04475, EC 2.6.1.17). Catalysed by acetylornithine/N-succinyldiaminopimelate aminotransferase: APA32_07300; N-succinyldiaminopimelate aminotransferase: APA32_06290.
Step 7: N-Succinyl-LL-2,6-diaminoheptanedioate <=> LL-2,6-Diaminoheptanedioate. N-Succinyl-LL-2,6-diaminoheptanedioate + H2O <=> Succinate + LL-2,6-Diaminoheptanedioate (R02734, EC 3.5.1.18). Catalysed by succinyl-diaminopimelate desuccinylase: APA32_06700.
Step 8: LL-2,6-Diaminoheptanedioate <=> meso-2,6-Diaminoheptanedioate (R02735, EC 5.1.1.7). Catalysed by diaminopimelate epimerase: APA32_24660.
Step 9: meso-2,6-Diaminoheptanedioate <=> L-Lysine. meso-2,6-Diaminoheptanedioate <=> L-Lysine + CO2 (R00451, EC 4.1.1.20). Catalysed by diaminopimelate decarboxylase: APA32_08630.

Cobalamin biosynthesis, cobyrinate a,c-diamide => cobalamin (module M00122, complete in this genome):
Step 1: Cob(II)yrinate a,c diamide <=> Adenosyl cobyrinate a,c diamide. 2 ATP + 2 Cob(II)yrinate a,c diamide + [Reduced NADPH---hemoprotein reductase] <=> 2 Triphosphate + 2 Adenosyl cobyrinate a,c diamide + [Oxidized NADPH---hemoprotein reductase] (R12184, EC 2.5.1.17). Catalysed by cob(I)alamin adenosyltransferase: APA32_07140; cob(I)alamin adenosyltransferase: cobOP (APA32_22490).
Step 2: Adenosyl cobyrinate a,c diamide <=> Adenosyl cobyrinate hexaamide. Adenosyl cobyrinate a,c diamide + 4 L-Glutamine + 4 ATP + 4 H2O <=> Adenosyl cobyrinate hexaamide + 4 L-Glutamate + 4 Orthophosphate + 4 ADP (R05225, EC 6.3.5.10). Catalysed by adenosylcobyric acid synthase: cobQ (APA32_22480).
